SRR9219846.asm1 (Gibbons-Lab/2021_microbiome_course_data): Glyoxylate Metabolism
Organism: an organism or community that the file does not name
6 reactions and 12 genes.
The model file names no subsystems; reactions are grouped by the subsystem or pathway that their identifiers have in BiGG, VMH, KEGG or MetaCyc, so a group may be only a fragment of its pathway.

reaction | equation | compartment | EC | gene rule | PMID
4HGLSD | L 4 Hydroxyglutamate semialdehyde + H2O + NAD+ <-> L erythro 4 Hydroxyglutamate + 2 H+ + NADH | cytosol | 1.2.1.88 | k141_251_120 | -
Dehydroglycine Hydratase | Dehydroglycine + H2O + H+ -> Glyoxylate + Ammonium | cytosol | - | none (spontaneous) | -
Glyoxalate carboligase | 2 Glyoxylate + H+ -> 2-Hydroxy-3-oxopropanoate + CO2 | cytosol | 4.1.1.47 | k141_139_3 or k141_59_27 | -
Glycolate dehydrogenase (NAD) | Glyoxylate + H+ + NADH -> Glycolate + NAD+ | cytosol | 1.1.1.26, 1.1.1.29, 1.1.1.79 | k141_187_17 or k141_219_27 or k141_251_111 or k141_90_36 or (k141_106_44 and k141_106_45) or (k141_106_44 and k141_106_45 and k141_106_46) | -
Glycolate dehydrogenase (NADP) | Glyoxylate + H+ + NADPH -> Glycolate + NADP+ | cytosol | 1.1.1.79 | k141_187_17 or k141_251_111 | -
Glycerate kinase | ATP + (R)-Glycerate -> 3-Phospho-D-glycerate + ADP + H+ | cytosol | 2.7.1.31 | k141_219_26 or k141_59_33 | -

Genes: k141_251_120, k141_139_3, k141_59_27, k141_219_26, k141_59_33, k141_187_17, k141_219_27, k141_251_111, k141_90_36, k141_106_44, k141_106_45, k141_106_46